# Biosynthesis of cofactors - Anaerobacillus isosaccharinicus (part 1 of 2)
KEGG pathway aia01240
Organism: Anaerobacillus isosaccharinicus (Prokaryotes > Bacteria > Bacilli > Anaerobacillus)
Genes are placed on KEGG's reference pathway by orthology. The organism may not use every step.
Class: Pathway map

Riboflavin biosynthesis, plants and bacteria, GTP => riboflavin/FMN/FAD (module M00125, complete in this genome)
Step 1: GTP => 2,5-Diamino-6-(5-phospho-D-ribosylamino)pyrimidin-4(3H)-one. GTP + 4 H2O <=> Formate + 2,5-Diamino-6-(5-phospho-D-ribosylamino)pyrimidin-4(3H)-one + 2 Orthophosphate (R00425, EC 3.5.4.25). Catalysed by GTP cyclohydrolase II: AWH56_021760; 3,4-dihydroxy 2-butanone 4-phosphate synthase / GTP cyclohydrolase II: AWH56_025385.
Step 2: 2,5-Diamino-6-(5-phospho-D-ribosylamino)pyrimidin-4(3H)-one => 5-Amino-6-(5'-phosphoribosylamino)uracil. 2,5-Diamino-6-(5-phospho-D-ribosylamino)pyrimidin-4(3H)-one + H2O <=> 5-Amino-6-(5'-phosphoribosylamino)uracil + Ammonia (R03459, EC 3.5.4.26). Catalysed by diaminohydroxyphosphoribosylaminopyrimidine deaminase / 5-amino-6-(5-phosphoribosylamino)uracil reductase: ribD (AWH56_025395).
Step 3: 5-Amino-6-(5'-phosphoribosylamino)uracil => 5-Amino-6-(5'-phospho-D-ribitylamino)uracil. 5-Amino-6-(5'-phospho-D-ribitylamino)uracil + NADP+ <=> 5-Amino-6-(5'-phosphoribosylamino)uracil + NADPH + H+ (R03458, EC 1.1.1.193). Catalysed by diaminohydroxyphosphoribosylaminopyrimidine deaminase / 5-amino-6-(5-phosphoribosylamino)uracil reductase: ribD.
Step 4: 5-Amino-6-(5'-phospho-D-ribitylamino)uracil => 5-Amino-6-(1-D-ribitylamino)uracil. 5-Amino-6-(5'-phospho-D-ribitylamino)uracil + H2O <=> 5-Amino-6-(1-D-ribitylamino)uracil + Orthophosphate (R07280, EC 3.1.3.104). Catalysed by 5-amino-6-(5-phospho-D-ribitylamino)uracil phosphatase: AWH56_015420.
Step 5: New starting compound: D-Ribulose 5-phosphate => L-3,4-Dihydroxybutan-2-one 4-phosphate. D-Ribulose 5-phosphate <=> L-3,4-Dihydroxybutan-2-one 4-phosphate + Formate (R07281, EC 4.1.99.12). Catalysed by 3,4-dihydroxy 2-butanone 4-phosphate synthase / GTP cyclohydrolase II: AWH56_025385.
Step 6: 5-Amino-6-(1-D-ribitylamino)uracil + L-3,4-Dihydroxybutan-2-one 4-phosphate => 6,7-Dimethyl-8-(D-ribityl)lumazine. 5-Amino-6-(1-D-ribitylamino)uracil + L-3,4-Dihydroxybutan-2-one 4-phosphate <=> 6,7-Dimethyl-8-(D-ribityl)lumazine + 2 H2O + Orthophosphate (R04457, EC 2.5.1.78). Catalysed by 6,7-dimethyl-8-ribityllumazine synthase: ribE (AWH56_025380).
Step 7: 6,7-Dimethyl-8-(D-ribityl)lumazine => Riboflavin. 2 6,7-Dimethyl-8-(D-ribityl)lumazine <=> Riboflavin + 5-Amino-6-(1-D-ribitylamino)uracil (R00066, EC 2.5.1.9). Catalysed by riboflavin synthase: ribE (AWH56_025390).
Step 8: Riboflavin => FMN. ATP + Riboflavin <=> ADP + FMN (R00549, EC 2.7.1.26). Catalysed by riboflavin kinase / FMN adenylyltransferase: ribF (AWH56_017565).
Step 9: FMN => FAD. ATP + FMN <=> Diphosphate + FAD (R00161, EC 2.7.7.2). Catalysed by riboflavin kinase / FMN adenylyltransferase: ribF.

Heme biosynthesis, bacteria, glutamyl-tRNA => coproporphyrin III => heme (module M00926, complete in this genome)
Step 1: L-Glutamyl-tRNA(Glu) => (S)-4-Amino-5-oxopentanoate. L-Glutamyl-tRNA(Glu) + NADPH + H+ <=> (S)-4-Amino-5-oxopentanoate + tRNA(Glu) + NADP+ (R04109, EC 1.2.1.70). Catalysed by glutamyl-tRNA reductase: hemA (AWH56_014750).
Step 2: (S)-4-Amino-5-oxopentanoate => 5-Aminolevulinate. 5-Aminolevulinate <=> (S)-4-Amino-5-oxopentanoate (R02272, EC 5.4.3.8). Catalysed by glutamate-1-semialdehyde 2,1-aminomutase: AWH56_003285, hemL (AWH56_014775).
Step 3: 5-Aminolevulinate => Porphobilinogen. 2 5-Aminolevulinate <=> Porphobilinogen + 2 H2O (R00036, EC 4.2.1.24). Catalysed by porphobilinogen synthase: hemB (AWH56_014770).
Step 4: Porphobilinogen => Hydroxymethylbilane. 4 Porphobilinogen + H2O <=> Hydroxymethylbilane + 4 Ammonia (R00084, EC 2.5.1.61). Catalysed by hydroxymethylbilane synthase: hemC (AWH56_014760).
Step 5: Hydroxymethylbilane => Uroporphyrinogen III. Hydroxymethylbilane <=> Uroporphyrinogen III + H2O (R03165, EC 4.2.1.75). Catalysed by uroporphyrinogen-III synthase: AWH56_014765, AWH56_023425; uroporphyrinogen III methyltransferase / synthase: cobA (AWH56_024035).
Step 6: Uroporphyrinogen III => Coproporphyrinogen III. Uroporphyrinogen III <=> Coproporphyrinogen III + 4 CO2 (R03197, EC 4.1.1.37). Catalysed by uroporphyrinogen decarboxylase: hemE (AWH56_001200).
Step 7: Coproporphyrinogen III => Coproporphyrin III. Coproporphyrinogen III + 3 Oxygen <=> Coproporphyrin III + 3 Hydrogen peroxide (R04178, EC 1.3.3.15). Catalysed by protoporphyrinogen/coproporphyrinogen III oxidase: hemY (AWH56_001190).
Step 8: Coproporphyrin III => Fe-coproporphyrin III. Fe-coproporphyrin III + 2 H+ <=> Coproporphyrin III + Fe2+ (R11329, EC 4.99.1.9). Catalysed by protoporphyrin/coproporphyrin ferrochelatase: hemH (AWH56_001195).
Step 9: Fe-coproporphyrin III => Heme. Fe-coproporphyrin III + 2 Hydrogen peroxide <=> Heme + 2 CO2 + 4 H2O (R11522, EC 1.3.98.5). Catalysed by hydrogen peroxide-dependent heme synthase: hemQ (AWH56_006585).

Siroheme biosynthesis, glutamyl-tRNA => siroheme (module M00846, complete in this genome)
Step 1: L-Glutamyl-tRNA(Glu) => (S)-4-Amino-5-oxopentanoate. Reaction R04109 (hemA), as in step 1 of module M00926.
Step 2: (S)-4-Amino-5-oxopentanoate => 5-Aminolevulinate. Reaction R02272 (AWH56_003285, hemL), as in step 2 of module M00926.
Step 3: 5-Aminolevulinate => Porphobilinogen. Reaction R00036 (hemB), as in step 3 of module M00926.
Step 4: Porphobilinogen => Hydroxymethylbilane. Reaction R00084 (hemC), as in step 4 of module M00926.
Step 5: Hydroxymethylbilane => Uroporphyrinogen III. Reaction R03165 (AWH56_014765, AWH56_023425, cobA), as in step 5 of module M00926.
Step 6: Uroporphyrinogen III => Precorrin 2. 2 S-Adenosyl-L-methionine + Uroporphyrinogen III <=> 2 S-Adenosyl-L-homocysteine + Precorrin 2 (R03194, EC 2.1.1.107). Catalysed by uroporphyrinogen III methyltransferase / synthase: cobA.
Step 7: Precorrin 2 => Sirohydrochlorin. Precorrin 2 + NAD+ <=> Sirohydrochlorin + NADH + H+ (R03947, EC 1.3.1.76). Catalysed by precorrin-2 dehydrogenase: AWH56_023570.
Step 8: Sirohydrochlorin => Siroheme. Siroheme + 2 H+ <=> Fe2+ + Sirohydrochlorin (R02864, EC 4.99.1.4). Catalysed by sirohydrochlorin ferrochelatase: AWH56_024030.

Tetrahydrofolate biosynthesis, GTP => THF (module M00126, complete in this genome)
Step 1: GTP => Formamidopyrimidine nucleoside triphosphate. GTP + H2O <=> Formamidopyrimidine nucleoside triphosphate (R00428, EC 3.5.4.16). Catalysed by GTP cyclohydrolase IA: folE (AWH56_024930); GTP cyclohydrolase IB: folE2 (AWH56_023765).
Step 2: Formamidopyrimidine nucleoside triphosphate => 2,5-Diaminopyrimidine nucleoside triphosphate. Formamidopyrimidine nucleoside triphosphate + H2O <=> 2,5-Diaminopyrimidine nucleoside triphosphate + Formate (R05046, EC 3.5.4.16). Catalysed by GTP cyclohydrolase IA: folE; GTP cyclohydrolase IB: folE2.
Step 3: 2,5-Diaminopyrimidine nucleoside triphosphate <=> 2,5-Diamino-6-(5'-triphosphoryl-3',4'-trihydroxy-2'-oxopentyl)-amino-4-oxopyrimidine (R05048, EC 3.5.4.16). Catalysed by GTP cyclohydrolase IA: folE; GTP cyclohydrolase IB: folE2.
Step 4: 2,5-Diamino-6-(5'-triphosphoryl-3',4'-trihydroxy-2'-oxopentyl)-amino-4-oxopyrimidine => 7,8-Dihydroneopterin 3'-triphosphate. 7,8-Dihydroneopterin 3'-triphosphate + H2O <=> 2,5-Diamino-6-(5'-triphosphoryl-3',4'-trihydroxy-2'-oxopentyl)-amino-4-oxopyrimidine (R04639, EC 3.5.4.16). Catalysed by GTP cyclohydrolase IA: folE; GTP cyclohydrolase IB: folE2.
Step 5: 7,8-Dihydroneopterin 3'-triphosphate => Dihydroneopterin phosphate. Reaction R04638. No gene is listed for this step.
Step 6: Dihydroneopterin phosphate => 7,8-Dihydroneopterin. Reaction R04621. No gene is listed for this step.
  Alternative to steps 5-6: 7,8-Dihydroneopterin 3'-triphosphate => 7,8-Dihydroneopterin. 7,8-Dihydroneopterin 3'-triphosphate + 3 H2O <=> 7,8-Dihydroneopterin + 3 Orthophosphate (R04620, EC 3.1.3.1). Catalysed by alkaline phosphatase: AWH56_001920.
Step 7: 7,8-Dihydroneopterin => 6-(Hydroxymethyl)-7,8-dihydropterin. 7,8-Dihydroneopterin <=> Glycolaldehyde + 6-(Hydroxymethyl)-7,8-dihydropterin (R03504, EC 4.1.2.25). Catalysed by 7,8-dihydroneopterin aldolase/epimerase/oxygenase: folB (AWH56_007710).
Step 8: 6-(Hydroxymethyl)-7,8-dihydropterin => 6-Hydroxymethyl-7,8-dihydropterin diphosphate. ATP + 6-(Hydroxymethyl)-7,8-dihydropterin <=> AMP + 6-Hydroxymethyl-7,8-dihydropterin diphosphate (R03503, EC 2.7.6.3). Catalysed by 2-amino-4-hydroxy-6-hydroxymethyldihydropteridine diphosphokinase: folK (AWH56_007715).
Step 9: From the product of step 7: 6-(Hydroxymethyl)-7,8-dihydropterin => Dihydropteroate. 6-(Hydroxymethyl)-7,8-dihydropterin + 4-Aminobenzoate <=> Dihydropteroate + H2O (R03066, EC 2.5.1.15). Catalysed by dihydropteroate synthase: folP (AWH56_007705).
Step 10: From the product of step 8: 6-Hydroxymethyl-7,8-dihydropterin diphosphate => Dihydropteroate. 6-Hydroxymethyl-7,8-dihydropterin diphosphate + 4-Aminobenzoate <=> Diphosphate + Dihydropteroate (R03067, EC 2.5.1.15). Catalysed by dihydropteroate synthase: folP.
Step 11: Dihydropteroate => Dihydrofolate. ATP + Dihydropteroate + L-Glutamate <=> ADP + Orthophosphate + Dihydrofolate (R02237, EC 6.3.2.12, 6.3.2.17). Catalysed by dihydrofolate synthase / folylpolyglutamate synthase: AWH56_014820, AWH56_014825.
Step 12: Dihydrofolate <=> Tetrahydrofolate. Tetrahydrofolate + NAD+ <=> Dihydrofolate + NADH + H+ (R00936, EC 1.5.1.3). Catalysed by dihydrofolate reductase: folA (AWH56_010855). Alternatively: Tetrahydrofolate + NADP+ <=> Dihydrofolate + NADPH + H+ (R00939, EC 1.5.1.3). Catalysed by dihydrofolate reductase: folA.

Pyrimidine ribonucleotide biosynthesis, UMP => UDP/UTP,CDP/CTP (module M00052, complete in this genome)
Step 1: UMP <=> UDP. ATP + UMP <=> ADP + UDP (R00158, EC 2.7.4.22). Catalysed by uridylate kinase: pyrH (AWH56_017480).
Step 2: UDP <=> UTP. ATP + UDP <=> ADP + UTP (R00156, EC 2.7.4.6). Catalysed by nucleoside-diphosphate kinase: ndk (AWH56_024890).
Step 3: UTP => CTP. ATP + UTP + Ammonia <=> ADP + Orthophosphate + CTP (R00571, EC 6.3.4.2). Catalysed by CTP synthase: AWH56_006440. Alternatively: ATP + UTP + L-Glutamine + H2O <=> ADP + Orthophosphate + CTP + L-Glutamate (R00573, EC 6.3.4.2). Catalysed by CTP synthase: AWH56_006440.
Step 4: CTP <=> CDP. ATP + CDP <=> ADP + CTP (R00570, EC 2.7.4.6). Catalysed by nucleoside-diphosphate kinase: ndk.

NAD biosynthesis, aspartate => quinolinate => NAD (module M00115, complete in this genome)
Step 1: L-Aspartate => Iminoaspartate. L-Aspartate + Oxygen <=> Iminoaspartate + Hydrogen peroxide (R00481, EC 1.4.3.16). Catalysed by L-aspartate oxidase: nadB (AWH56_001140).
Step 2: Iminoaspartate => Quinolinate. Quinolinate + 2 H2O + Orthophosphate <=> Iminoaspartate + Glycerone phosphate (R04292, EC 2.5.1.72). Catalysed by quinolinate synthase: nadA (AWH56_001130).
Step 3: Quinolinate => Nicotinate D-ribonucleotide. Nicotinate D-ribonucleotide + Diphosphate + CO2 <=> Quinolinate + 5-Phospho-alpha-D-ribose 1-diphosphate (R03348, EC 2.4.2.19). Catalysed by nicotinate-nucleotide pyrophosphorylase (carboxylating): nadC (AWH56_001135).
Step 4: Nicotinate D-ribonucleotide => Deamino-NAD+. ATP + Nicotinate D-ribonucleotide <=> Diphosphate + Deamino-NAD+ (R03005, EC 2.7.7.18). Catalysed by nicotinate-nucleotide adenylyltransferase: AWH56_000525.
Step 5: Deamino-NAD+ => NAD+. ATP + Deamino-NAD+ + Ammonia <=> AMP + Diphosphate + NAD+ (R00189, EC 6.3.1.5). Catalysed by NAD+ synthase: nadE (AWH56_019100).

Pantothenate biosynthesis, valine/L-aspartate => pantothenate (module M00119, complete in this genome)
Step 1: L-Valine <=> 3-Methyl-2-oxobutanoic acid. L-Valine + 2-Oxoglutarate <=> 3-Methyl-2-oxobutanoic acid + L-Glutamate (R01214, EC 2.6.1.42). Catalysed by branched-chain amino acid aminotransferase: AWH56_023340.
Step 2: 3-Methyl-2-oxobutanoic acid => 2-Dehydropantoate. 5,10-Methylenetetrahydrofolate + 3-Methyl-2-oxobutanoic acid + H2O <=> Tetrahydrofolate + 2-Dehydropantoate (R01226, EC 2.1.2.11). Catalysed by 3-methyl-2-oxobutanoate hydroxymethyltransferase: panB (AWH56_024725).
Step 3: 2-Dehydropantoate => (R)-Pantoate. (R)-Pantoate + NADP+ <=> 2-Dehydropantoate + NADPH + H+ (R02472, EC 1.1.1.169). Catalysed by 2-dehydropantoate 2-reductase: AWH56_016740.
Step 4: New starting compound: L-Aspartate => beta-Alanine. L-Aspartate <=> beta-Alanine + CO2 (R00489, EC 4.1.1.11). Catalysed by aspartate 1-decarboxylase: panD (AWH56_024715).
Step 5: (R)-Pantoate + beta-Alanine => Pantothenate. ATP + (R)-Pantoate + beta-Alanine <=> AMP + Diphosphate + Pantothenate (R02473, EC 6.3.2.1). Catalysed by pantoate--beta-alanine ligase: panC (AWH56_024720).

Coenzyme A biosynthesis, pantothenate => CoA (module M00120, complete in this genome)
Step 1: Pantothenate => D-4'-Phosphopantothenate. ATP + Pantothenate <=> ADP + D-4'-Phosphopantothenate (R03018, EC 2.7.1.33). Catalysed by type III pantothenate kinase: AWH56_007675.
Step 2: D-4'-Phosphopantothenate => (R)-4'-Phosphopantothenoyl-L-cysteine. CTP + D-4'-Phosphopantothenate + L-Cysteine <=> CMP + Diphosphate + (R)-4'-Phosphopantothenoyl-L-cysteine (R04231, EC 6.3.2.5). Catalysed by phosphopantothenoylcysteine decarboxylase / phosphopantothenate---cysteine ligase: coaBC (AWH56_017010).
Step 3: (R)-4'-Phosphopantothenoyl-L-cysteine => Pantetheine 4'-phosphate. (R)-4'-Phosphopantothenoyl-L-cysteine <=> Pantetheine 4'-phosphate + CO2 (R03269, EC 4.1.1.36). Catalysed by phosphopantothenoylcysteine decarboxylase / phosphopantothenate---cysteine ligase: coaBC.
Step 4: Pantetheine 4'-phosphate => Dephospho-CoA. ATP + Pantetheine 4'-phosphate <=> Diphosphate + Dephospho-CoA (R03035, EC 2.7.7.3). Catalysed by pantetheine-phosphate adenylyltransferase: coaD (AWH56_016690).
Step 5: Dephospho-CoA => CoA. ATP + Dephospho-CoA <=> ADP + CoA (R00130, EC 2.7.1.24). Catalysed by dephospho-CoA kinase: coaE (AWH56_014360).

Molybdenum cofactor biosynthesis, GTP => molybdenum cofactor (module M00880, complete in this genome)
Step 1: GTP => (8S)-3',8-Cyclo-7,8-dihydroguanosine 5'-triphosphate. GTP + S-Adenosyl-L-methionine + Reduced acceptor <=> (8S)-3',8-Cyclo-7,8-dihydroguanosine 5'-triphosphate + 5'-Deoxyadenosine + L-Methionine + Acceptor (R09394, EC 4.1.99.22). Catalysed by GTP 3',8-cyclase: moaA (AWH56_019440).
Step 2: (8S)-3',8-Cyclo-7,8-dihydroguanosine 5'-triphosphate => Precursor Z. (8S)-3',8-Cyclo-7,8-dihydroguanosine 5'-triphosphate + H2O <=> Precursor Z + Diphosphate (R11372, EC 4.6.1.17). Catalysed by cyclic pyranopterin monophosphate synthase: moaC (AWH56_009690).
Step 3: Precursor Z => Molybdopterin. Precursor Z + 2 Thiocarboxy-[sulfur-carrier protein] <=> Molybdopterin + 2 Sulfur-carrier protein (R09395, EC 2.8.1.12). Catalysed by molybdopterin synthase catalytic subunit: AWH56_015455.
Step 4: Molybdopterin => Adenylated molybdopterin. ATP + Molybdopterin <=> Diphosphate + Adenylated molybdopterin (R09726, EC 2.7.7.75). Catalysed by molybdopterin adenylyltransferase: AWH56_025255.
Step 5: Adenylated molybdopterin => Molybdoenzyme molybdenum cofactor. Adenylated molybdopterin + Molybdate <=> Molybdoenzyme molybdenum cofactor + AMP + H2O (R09735, EC 2.10.1.1). Catalysed by molybdopterin molybdotransferase: glp (AWH56_013390), AWH56_013395, glp (AWH56_015445).

Adenine ribonucleotide biosynthesis, IMP => ADP,ATP (module M00049, complete in this genome)
Step 1: IMP => N6-(1,2-Dicarboxyethyl)-AMP. GTP + IMP + L-Aspartate <=> GDP + Orthophosphate + N6-(1,2-Dicarboxyethyl)-AMP (R01135, EC 6.3.4.4). Catalysed by adenylosuccinate synthase: AWH56_006980.
Step 2: N6-(1,2-Dicarboxyethyl)-AMP => AMP. N6-(1,2-Dicarboxyethyl)-AMP <=> Fumarate + AMP (R01083, EC 4.3.2.2). Catalysed by adenylosuccinate lyase: purB (AWH56_009820).
Step 3: AMP => ADP. ATP + AMP <=> 2 ADP (R00127, EC 2.7.4.3). Catalysed by adenylate kinase: AWH56_008110.
Step 4: ADP => ATP. ATP + NDP <=> ADP + Nucleoside triphosphate (R00331, EC 2.7.4.6). Catalysed by nucleoside-diphosphate kinase: ndk.

C1-unit interconversion, prokaryotes (module M00140, complete in this genome)
Step 1: Tetrahydrofolate => 5,10-Methylenetetrahydrofolate. 5,10-Methylenetetrahydrofolate + Glycine + H2O <=> Tetrahydrofolate + L-Serine (R00945, EC 2.1.2.1). Catalysed by glycine hydroxymethyltransferase: glyA (AWH56_006340).
Step 2: 5,10-Methylenetetrahydrofolate <=> 5,10-Methenyltetrahydrofolate. 5,10-Methylenetetrahydrofolate + NADP+ <=> 5,10-Methenyltetrahydrofolate + NADPH (R01220, EC 1.5.1.5). Catalysed by methylenetetrahydrofolate dehydrogenase (NADP+) / methenyltetrahydrofolate cyclohydrolase: folD (AWH56_026085).
Step 3: 5,10-Methenyltetrahydrofolate <=> 10-Formyltetrahydrofolate. 5,10-Methenyltetrahydrofolate + H2O <=> 10-Formyltetrahydrofolate + H+ (R01655, EC 3.5.4.9). Catalysed by methylenetetrahydrofolate dehydrogenase (NADP+) / methenyltetrahydrofolate cyclohydrolase: folD.
Step 4: 10-Formyltetrahydrofolate => Tetrahydrofolate. Tetrahydrofolate + Formate + ATP <=> ADP + Orthophosphate + 10-Formyltetrahydrofolate (R00943, EC 6.3.4.3). Catalysed by formate--tetrahydrofolate ligase: AWH56_025100.

Lipoic acid biosynthesis, animals and bacteria, octanoyl-ACP => dihydrolipoyl-H => dihydrolipoyl-E2 (module M00883, complete in this genome)
Step 1: Octanoyl-[acp] => [Glycine cleavage system H]-N6-octanoyl-L-lysine. Octanoyl-[acp] + Glycine cleavage system H <=> [Glycine cleavage system H]-N6-octanoyl-L-lysine + Acyl-carrier protein (R12428, EC 2.3.1.181). Catalysed by lipoyl(octanoyl) transferase: AWH56_026210.
Step 2: [Glycine cleavage system H]-N6-octanoyl-L-lysine => Dihydrolipoylprotein. [Glycine cleavage system H]-N6-octanoyl-L-lysine + [Fe-S] cluster scaffold protein carrying a [4Fe-4S]2+ cluster + 2 S-Adenosyl-L-methionine + 2 Reduced [2Fe-2S] ferredoxin + 8 H+ <=> Dihydrolipoylprotein + [Fe-S] cluster scaffold protein + 2 Hydrogen sulfide + 4 Fe2+ + 2 L-Methionine + 2 5'-Deoxyadenosine + 2 Oxidized [2Fe-2S] ferredoxin (R12424, EC 2.8.1.8). Catalysed by lipoyl synthase: lipA (AWH56_010885).
Step 3: Dihydrolipoylprotein => Enzyme N6-(dihydrolipoyl)lysine. Dihydrolipoylprotein + Lipoyl-carrier protein E2 <=> Glycine cleavage system H + Enzyme N6-(dihydrolipoyl)lysine (R12432, EC 2.3.1.204). Catalysed by lipoyl-[GcvH]:protein N-lipoyltransferase: AWH56_006560.

Heme biosynthesis, plants and bacteria, glutamate => heme (module M00121, partly present)
Step 1: L-Glutamate => L-Glutamyl-tRNA(Glu). tRNA(Glu) + L-Glutamate + ATP <=> L-Glutamyl-tRNA(Glu) + Diphosphate + AMP (R05578, EC 6.1.1.24). Catalysed by nondiscriminating glutamyl-tRNA synthetase: gltX (AWH56_007885).
Step 2: L-Glutamyl-tRNA(Glu) => (S)-4-Amino-5-oxopentanoate. Reaction R04109 (hemA), as in step 1 of module M00926.
Step 3: (S)-4-Amino-5-oxopentanoate => 5-Aminolevulinate. Reaction R02272 (AWH56_003285, hemL), as in step 2 of module M00926.
Step 4: 5-Aminolevulinate => Porphobilinogen. Reaction R00036 (hemB), as in step 3 of module M00926.
Step 5: Porphobilinogen => Hydroxymethylbilane. Reaction R00084 (hemC), as in step 4 of module M00926.
Step 6: Hydroxymethylbilane => Uroporphyrinogen III. Reaction R03165 (AWH56_014765, AWH56_023425, cobA), as in step 5 of module M00926.
Step 7: Uroporphyrinogen III => Coproporphyrinogen III. Reaction R03197 (hemE), as in step 6 of module M00926.
Step 8: Coproporphyrinogen III => Protoporphyrinogen IX. Reaction R03220 or R06895. No gene is listed for this step.
Step 9: Protoporphyrinogen IX => Protoporphyrin. Protoporphyrinogen IX + 3 Oxygen <=> Protoporphyrin + 3 Hydrogen peroxide (R03222, EC 1.3.3.4). Catalysed by protoporphyrinogen/coproporphyrinogen III oxidase: hemY. Alternatively: Protoporphyrinogen IX + 3 Quinone <=> Protoporphyrin + 3 Hydroquinone (R09489, EC 1.3.5.3). Catalysed by menaquinone-dependent protoporphyrinogen oxidase: AWH56_020140.
Step 10: Protoporphyrin => Heme. Protoporphyrin + Fe2+ <=> Heme + 2 H+ (R00310, EC 4.98.1.1). Catalysed by protoporphyrin/coproporphyrin ferrochelatase: hemH.

Cobalamin biosynthesis, cobyrinate a,c-diamide => cobalamin (module M00122, partly present)
Step 1: Cob(II)yrinate a,c diamide => Adenosyl cobyrinate a,c diamide. 2 ATP + 2 Cob(II)yrinate a,c diamide + [Reduced NADPH---hemoprotein reductase] <=> 2 Triphosphate + 2 Adenosyl cobyrinate a,c diamide + [Oxidized NADPH---hemoprotein reductase] (R12184, EC 2.5.1.17). Catalysed by cob(I)alamin adenosyltransferase: AWH56_025200.
Step 2: Adenosyl cobyrinate a,c diamide => Adenosyl cobyrinate hexaamide. Adenosyl cobyrinate a,c diamide + 4 L-Glutamine + 4 ATP + 4 H2O <=> Adenosyl cobyrinate hexaamide + 4 L-Glutamate + 4 Orthophosphate + 4 ADP (R05225, EC 6.3.5.10). Catalysed by adenosylcobyric acid synthase: AWH56_025220.
Step 3: Adenosyl cobyrinate hexaamide => Adenosyl cobinamide. ATP + Adenosyl cobyrinate hexaamide + (R)-1-Aminopropan-2-ol <=> ADP + Orthophosphate + Adenosyl cobinamide (R07302, EC 6.3.1.10). Catalysed by adenosylcobinamide-phosphate synthase: cbiB (AWH56_025235).
